AGORA2 Escherichia coli DEC6A: Transport, periplasmatic (part 2 of 6)
Organism: Escherichia coli DEC6A
1156 reactions.

180. 2-oxoglutarate reversible transport via symport, periplasmatic (AKGt2rpp)
   2-Oxoglutarate [periplasm] + proton [periplasm] <-> 2-Oxoglutarate [cytosol] + proton [cytosol]

181. L-alanyl-L-aspartate diffusion extracellular to periplasm (ALAASPtex)
   L-alanyl-L-aspartate [extracellular space] <-> L-alanyl-L-aspartate [periplasm]

182. L-alanyl-L-aspartate transport via ABC system, periplasmatic (ALAASPabcpp)
   L-alanyl-L-aspartate [periplasm] + ATP [cytosol] + Water [cytosol] -> ADP [cytosol] + L-alanyl-L-aspartate [cytosol] + proton [cytosol] + hydrogenphosphate [cytosol]

183. L-alanyl-L-glutamine diffusion extracellular to periplasm (ALAGLNtex)
   L-alanyl-L-glutamine [extracellular space] <-> L-alanyl-L-glutamine [periplasm]

184. L-alanyl-L-glutamine transport via ABC system, periplasmatic (ALAGLNabcpp)
   L-alanyl-L-glutamine [periplasm] + ATP [cytosol] + Water [cytosol] -> ADP [cytosol] + L-alanyl-L-glutamine [cytosol] + proton [cytosol] + hydrogenphosphate [cytosol]

185. L-alanyl-L-glutamate diffusion extracellular to periplasm (ALAGLUtex)
   L-alanyl-L-glutamate [extracellular space] <-> L-alanyl-L-glutamate [periplasm]

186. L-alanyl-L-glutamate transport via ABC system, periplasmatic (ALAGLUabcpp)
   L-alanyl-L-glutamate [periplasm] + ATP [cytosol] + Water [cytosol] -> ADP [cytosol] + L-alanyl-L-glutamate [cytosol] + proton [cytosol] + hydrogenphosphate [cytosol]

187. L-alanylglycine diffusion extracellular to periplasm (ALAGLYtex)
   L-alanylglycine [extracellular space] <-> L-alanylglycine [periplasm]

188. L-alanylglycine transport via ABC system, periplasmatic (ALAGLYabcpp)
   L-alanylglycine [periplasm] + ATP [cytosol] + Water [cytosol] -> ADP [cytosol] + L-alanylglycine [cytosol] + proton [cytosol] + hydrogenphosphate [cytosol]

189. L-alanyl-L-histidine diffusion extracellular to periplasm (ALAHIStex)
   L-alanyl-L-histidine [extracellular space] <-> L-alanyl-L-histidine [periplasm]

190. L-alanyl-L-histidine transport via ABC system, periplasmatic (ALAHISabcpp)
   L-alanyl-L-histidine [periplasm] + ATP [cytosol] + Water [cytosol] -> ADP [cytosol] + L-alanyl-L-histidine [cytosol] + proton [cytosol] + hydrogenphosphate [cytosol]

191. L-alanyl-L-leucine diffusion extracellular to periplasm (ALALEUtex)
   L-alanyl-L-leucine [extracellular space] <-> L-alanyl-L-leucine [periplasm]

192. L-alanyl-L-leucine transport via ABC system, periplasmatic (ALALEUabcpp)
   L-alanyl-L-leucine [periplasm] + ATP [cytosol] + Water [cytosol] -> ADP [cytosol] + L-alanyl-L-leucine [cytosol] + proton [cytosol] + hydrogenphosphate [cytosol]

193. L-alanyl-L-threonine diffusion extracellular to periplasm (ALATHRtex)
   L-alanyl-L-threonine [extracellular space] <-> L-alanyl-L-threonine [periplasm]

194. L-alanyl-L-threonine transport via ABC system, periplasmatic (ALATHRabcpp)
   L-alanyl-L-threonine [periplasm] + ATP [cytosol] + Water [cytosol] -> ADP [cytosol] + L-alanyl-L-threonine [cytosol] + proton [cytosol] + hydrogenphosphate [cytosol]

195. D-alanine diffusion extracellular to periplasm (ALA_Dtex)
   D-alanine [extracellular space] <-> D-alanine [periplasm]

196. D-Alanine Transport via Proton Symport, periplasmatic (DALAt2rpp)
   D-alanine [periplasm] + proton [periplasm] <-> D-alanine [cytosol] + proton [cytosol]

197. L-alanine diffusion extracellular to periplasm (ALA_Ltex)
   L-alanine [extracellular space] <-> L-alanine [periplasm]

198. Transport of Alanine via Pat4, periplasmatic (ALAPAT4tepp)
   L-alanine [periplasm] <-> L-alanine [cytosol]

199. L-alanine transport in via proton symport, periplasmatic (ALAt2pp)
   L-alanine [periplasm] + proton [periplasm] -> L-alanine [cytosol] + proton [cytosol]

200. Allantoin diffusion extracellular to periplasm (ALLTNtex)
   Allantoin [extracellular space] <-> Allantoin [periplasm]

201. Allatoin transport in via proton symport, periplasmatic (ALLTNt2rpp)
   Allantoin [periplasm] + proton [periplasm] <-> Allantoin [cytosol] + proton [cytosol]

202. 4-Hydroxyalprazolam Glucuronide diffusion extracellular to periplasm (ALPZ_4OH_GLCtex)
   4-Hydroxyalprazolam Glucuronide [extracellular space] <-> 4-Hydroxyalprazolam Glucuronide [periplasm]

203. Glucuronate transport in via proton symport 4-Hydroxyalprazolam Glucuronide, periplasmatic (ALPZ_4OH_GLCt2pp)
   4-Hydroxyalprazolam Glucuronide [periplasm] + proton [periplasm] -> 4-Hydroxyalprazolam Glucuronide [cytosol] + proton [cytosol]

204. beta-glucuronidase reaction product export 4-Hydroxyalprazolam, periplasmatic (ALPZ_4OHtepp)
   4-Hydroxyalprazolam [cytosol] -> 4-Hydroxyalprazolam [periplasm]

205. 4-Hydroxyalprazolam diffusion extracellular to periplasm (ALPZ_4OHtex)
   4-Hydroxyalprazolam [extracellular space] <-> 4-Hydroxyalprazolam [periplasm]

206. Alpha-Hydroxyalprazolam Glucuronide diffusion extracellular to periplasm (ALPZ_AOH_GLCtex)
   Alpha-Hydroxyalprazolam Glucuronide [extracellular space] <-> Alpha-Hydroxyalprazolam Glucuronide [periplasm]

207. Glucuronate transport in via proton symport Alpha-Hydroxyalprazolam Glucuronide, periplasmatic (ALPZ_AOH_GLCt2pp)
   Alpha-Hydroxyalprazolam Glucuronide [periplasm] + proton [periplasm] -> Alpha-Hydroxyalprazolam Glucuronide [cytosol] + proton [cytosol]

208. beta-glucuronidase reaction product export Alpha-Hydroxyalprazolam, periplasmatic (ALPZ_AOHtepp)
   Alpha-Hydroxyalprazolam [cytosol] -> Alpha-Hydroxyalprazolam [periplasm]

209. Alpha-Hydroxyalprazolam diffusion extracellular to periplasm (ALPZ_AOHtex)
   Alpha-Hydroxyalprazolam [extracellular space] <-> Alpha-Hydroxyalprazolam [periplasm]

210. Desmethylalfentanil Glucuronide (AM14 Glucuronide) diffusion extracellular to periplasm (AM14_GLCtex)
   Desmethylalfentanil Glucuronide (AM14 Glucuronide) [extracellular space] <-> Desmethylalfentanil Glucuronide (AM14 Glucuronide) [periplasm]

211. Glucuronate transport in via proton symport Desmethylalfentanil Glucuronide (AM14 Glucuronide), periplasmatic (AM14_GLCt2pp)
   Desmethylalfentanil Glucuronide (AM14 Glucuronide) [periplasm] + proton [periplasm] -> Desmethylalfentanil Glucuronide (AM14 Glucuronide) [cytosol] + proton [cytosol]

212. beta-glucuronidase reaction product export Desmethylalfentanil (AM14), periplasmatic (AM14tepp)
   Desmethylalfentanil (AM14) [cytosol] -> Desmethylalfentanil (AM14) [periplasm]

213. Desmethylalfentanil (AM14) diffusion extracellular to periplasm (AM14tex)
   Desmethylalfentanil (AM14) [extracellular space] <-> Desmethylalfentanil (AM14) [periplasm]

214. beta-glucuronidase reaction product export AM1c (cyclosporine), periplasmatic (AM1CCStepp)
   AM1c (cyclosporine) [cytosol] -> AM1c (cyclosporine) [periplasm]

215. AM1c (cyclosporine) diffusion extracellular to periplasm (AM1CCStex)
   AM1c (cyclosporine) [extracellular space] <-> AM1c (cyclosporine) [periplasm]

216. AM1c-glucuronide (cyclosporine) diffusion extracellular to periplasm (AM1CGLCtex)
   AM1c-glucuronide (cyclosporine) [extracellular space] <-> AM1c-glucuronide (cyclosporine) [periplasm]

217. Glucuronate transport in via proton symport AM1c-glucuronide (cyclosporine), periplasmatic (AM1CGLCt2pp)
   AM1c-glucuronide (cyclosporine) [periplasm] + proton [periplasm] -> AM1c-glucuronide (cyclosporine) [cytosol] + proton [cytosol]

218. N-(4-Hydroxyphenyl)Propanamide Glucuronide (AM5 Glucuronide) diffusion extracellular to periplasm (AM5_GLCtex)
   N-(4-Hydroxyphenyl)Propanamide Glucuronide (AM5 Glucuronide) [extracellular space] <-> N-(4-Hydroxyphenyl)Propanamide Glucuronide (AM5 Glucuronide) [periplasm]

219. Glucuronate transport in via proton symport N-(4-Hydroxyphenyl)Propanamide Glucuronide (AM5 Glucuronide), periplasmatic (AM5_GLCt2pp)
   N-(4-Hydroxyphenyl)Propanamide Glucuronide (AM5 Glucuronide) [periplasm] + proton [periplasm] -> N-(4-Hydroxyphenyl)Propanamide Glucuronide (AM5 Glucuronide) [cytosol] + proton [cytosol]

220. beta-glucuronidase reaction product export N-(4-Hydroxyphenyl)Propanamide (AM5), periplasmatic (AM5tepp)
   N-(4-Hydroxyphenyl)Propanamide (AM5) [cytosol] -> N-(4-Hydroxyphenyl)Propanamide (AM5) [periplasm]

221. N-(4-Hydroxyphenyl)Propanamide (AM5) diffusion extracellular to periplasm (AM5tex)
   N-(4-Hydroxyphenyl)Propanamide (AM5) [extracellular space] <-> N-(4-Hydroxyphenyl)Propanamide (AM5) [periplasm]

222. Desmethylnoralfentanil Glucuronide (AM6 Glucuronide) diffusion extracellular to periplasm (AM6_GLCtex)
   Desmethylnoralfentanil Glucuronide (AM6 Glucuronide) [extracellular space] <-> Desmethylnoralfentanil Glucuronide (AM6 Glucuronide) [periplasm]

223. Glucuronate transport in via proton symport Desmethylnoralfentanil Glucuronide (AM6 Glucuronide), periplasmatic (AM6_GLCt2pp)
   Desmethylnoralfentanil Glucuronide (AM6 Glucuronide) [periplasm] + proton [periplasm] -> Desmethylnoralfentanil Glucuronide (AM6 Glucuronide) [cytosol] + proton [cytosol]

224. beta-glucuronidase reaction product export Desmethylnoralfentanil (AM6), periplasmatic (AM6tepp)
   Desmethylnoralfentanil (AM6) [cytosol] -> Desmethylnoralfentanil (AM6) [periplasm]

225. Desmethylnoralfentanil (AM6) diffusion extracellular to periplasm (AM6tex)
   Desmethylnoralfentanil (AM6) [extracellular space] <-> Desmethylnoralfentanil (AM6) [periplasm]

226. Carboxylamiodarone Glucuronide (M19) diffusion extracellular to periplasm (AMIO_C_GLCtex)
   Carboxylamiodarone Glucuronide (M19) [extracellular space] <-> Carboxylamiodarone Glucuronide (M19) [periplasm]

227. Glucuronate transport in via proton symport Carboxylamiodarone Glucuronide (M19), periplasmatic (AMIO_C_GLCt2pp)
   Carboxylamiodarone Glucuronide (M19) [periplasm] + proton [periplasm] -> Carboxylamiodarone Glucuronide (M19) [cytosol] + proton [cytosol]

228. beta-glucuronidase reaction product export Carboxylamiodarone (M12), periplasmatic (AMIO_Ctepp)
   Carboxylamiodarone (M12) [cytosol] -> Carboxylamiodarone (M12) [periplasm]

229. Carboxylamiodarone (M12) diffusion extracellular to periplasm (AMIO_Ctex)
   Carboxylamiodarone (M12) [extracellular space] <-> Carboxylamiodarone (M12) [periplasm]

230. Amiodarone Glucuronide (M16) diffusion extracellular to periplasm (AMIO_GLCtex)
   Amiodarone Glucuronide (M16) [extracellular space] <-> Amiodarone Glucuronide (M16) [periplasm]

231. Glucuronate transport in via proton symport Amiodarone Glucuronide (M16), periplasmatic (AMIO_GLCt2pp)
   Amiodarone Glucuronide (M16) [periplasm] + proton [periplasm] -> Amiodarone Glucuronide (M16) [cytosol] + proton [cytosol]

232. beta-glucuronidase reaction product export Amiodarone, periplasmatic (AMIOtepp)
   Amiodarone [cytosol] -> Amiodarone [periplasm]

233. Amiodarone diffusion extracellular to periplasm (AMIOtex)
   Amiodarone [extracellular space] <-> Amiodarone [periplasm]

234. Amantadine M6 Glucuronide diffusion extracellular to periplasm (AMNTD_M6_GLCtex)
   Amantadine M6 Glucuronide [extracellular space] <-> Amantadine M6 Glucuronide [periplasm]

235. Glucuronate transport in via proton symport Amantadine M6 Glucuronide, periplasmatic (AMNTD_M6_GLCt2pp)
   Amantadine M6 Glucuronide [periplasm] + proton [periplasm] -> Amantadine M6 Glucuronide [cytosol] + proton [cytosol]

236. beta-glucuronidase reaction product export Oxidation Product Of M3 M6, periplasmatic (AMNTD_M6tepp)
   Oxidation Product Of M3 M6 [cytosol] -> Oxidation Product Of M3 M6 [periplasm]

237. Oxidation Product Of M3 M6 diffusion extracellular to periplasm (AMNTD_M6tex)
   Oxidation Product Of M3 M6 [extracellular space] <-> Oxidation Product Of M3 M6 [periplasm]

238. 4-Aminobenzoylglycine Glucuronide diffusion extracellular to periplasm (AMN_B_GLY_GLCtex)
   4-Aminobenzoylglycine Glucuronide [extracellular space] <-> 4-Aminobenzoylglycine Glucuronide [periplasm]

239. Glucuronate transport in via proton symport 4-Aminobenzoylglycine Glucuronide, periplasmatic (AMN_B_GLY_GLCt2pp)
   4-Aminobenzoylglycine Glucuronide [periplasm] + proton [periplasm] -> 4-Aminobenzoylglycine Glucuronide [cytosol] + proton [cytosol]

240. beta-glucuronidase reaction product export 4-Aminobenzoylglycine, periplasmatic (AMN_B_GLYtepp)
   4-Aminobenzoylglycine [cytosol] -> 4-Aminobenzoylglycine [periplasm]

241. 4-Aminobenzoylglycine diffusion extracellular to periplasm (AMN_B_GLYtex)
   4-Aminobenzoylglycine [extracellular space] <-> 4-Aminobenzoylglycine [periplasm]

242. 7-Amino Nitrozepam diffusion extracellular to periplasm (ANZPtex)
   7-Amino Nitrozepam [extracellular space] <-> 7-Amino Nitrozepam [periplasm]

243. L-arabinose diffusion extracellular to periplasm (ARAB_Ltex)
   L-arabinose [extracellular space] <-> L-arabinose [periplasm]

244. L-arabinose transport via ABC system, periplasmatic (ARBabcpp), EC 3.6.3.17
   L-arabinose [periplasm] + ATP [cytosol] + Water [cytosol] -> ADP [cytosol] + L-arabinose [cytosol] + proton [cytosol] + hydrogenphosphate [cytosol]

245. L-arabinose transport via proton symport, periplasmatic (ARBt2rpp)
   L-arabinose [periplasm] + proton [periplasm] <-> L-arabinose [cytosol] + proton [cytosol]

246. Arbutin diffusion extracellular to periplasm (ARBTtex)
   Arbutin [extracellular space] <-> Arbutin [periplasm]

247. arbutin transport via PEP:Pyr PTS, periplasmatic (ARBTptspp)
   Arbutin [periplasm] + Phosphoenolpyruvate [cytosol] -> Arbutin 6-phosphate [cytosol] + Pyruvate [cytosol]

248. L-arginine diffusion extracellular to periplasm (ARG_Ltex)
   L-arginine [extracellular space] <-> L-arginine [periplasm]

249. Y+Lat2 Utilized Transport, periplasmatic (r1667pp)
   L-arginine [periplasm] + Ornithine [cytosol] <-> L-arginine [cytosol] + Ornithine [periplasm]

250. ornithine transport via ABC system, periplasmatic (ORNabcpp), EC 3.6.3.21
   ATP [cytosol] + Water [cytosol] + Ornithine [periplasm] -> ADP [cytosol] + proton [cytosol] + Ornithine [cytosol] + hydrogenphosphate [cytosol]

251. putrescine/ornithine antiporter, periplasmatic (PTRCORNt7pp)
   Ornithine [cytosol] + Putrescine [periplasm] <-> Ornithine [periplasm] + Putrescine [cytosol]

252. Ornithine diffusion extracellular to periplasm (ORNtex)
   Ornithine [extracellular space] <-> Ornithine [periplasm]

253. putrescine excretion (cytosol to extracellular), periplasmatic (PTRCtex2pp)
   Putrescine [cytosol] -> Putrescine [periplasm]

254. Putrescine-ABC transport, periplasmatic (PTRCabcpp), EC 3.6.3.31
   ATP [cytosol] + Water [cytosol] + Putrescine [periplasm] -> ADP [cytosol] + proton [cytosol] + hydrogenphosphate [cytosol] + Putrescine [cytosol]

255. putrescine transport in via proton symport, periplasmatic (PTRCt2pp)
   proton [periplasm] + Putrescine [periplasm] -> proton [cytosol] + Putrescine [cytosol]

256. Putrescine diffusion extracellular to periplasm (PTRCtex)
   Putrescine [extracellular space] <-> Putrescine [periplasm]

257. L-asparagine diffusion extracellular to periplasm (ASN_Ltex)
   L-asparagine [extracellular space] <-> L-asparagine [periplasm]

258. L-asparagine reversible transport via proton symport, periplasmatic (ASNt2rpp)
   L-asparagine [periplasm] + proton [periplasm] <-> L-asparagine [cytosol] + proton [cytosol]

259. arsenite diffusion extracellular to periplasm (ASO3tex)
   arsenite [extracellular space] <-> arsenite [periplasm]

260. arsenite transport via diffusion, periplasmatic (ASO3tpp)
   arsenite [periplasm] <-> arsenite [cytosol]

261. arsenate diffusion extracellular to periplasm (ASO4tex)
   arsenate [extracellular space] <-> arsenate [periplasm]

262. Arsenate transport via permease, periplasmatic (ASO4tpp)
   arsenate [periplasm] <-> arsenate [cytosol]

263. L-aspartate diffusion extracellular to periplasm (ASP_Ltex)
   L-aspartate [extracellular space] <-> L-aspartate [periplasm]

264. L-aspartate transport via ABC system, periplasmatic (ASPabcpp), EC 3.6.3.21
   L-aspartate [periplasm] + ATP [cytosol] + Water [cytosol] -> ADP [cytosol] + L-aspartate [cytosol] + proton [cytosol] + hydrogenphosphate [cytosol]

265. Aspartate transport via proton symport (2 H) irreversible, periplasmatic (ASPt2_2ipp)
   L-aspartate [periplasm] + 2 proton [periplasm] -> L-aspartate [cytosol] + 2 proton [cytosol]

266. L-asparate transport via proton symport (3 H), periplasmatic (ASPt2_3pp)
   L-aspartate [periplasm] + 3 proton [periplasm] -> L-aspartate [cytosol] + 3 proton [cytosol]

267. beta-glucuronidase reaction product export atorvastatin-acid, periplasmatic (ATVACIDtepp)
   atorvastatin-acid [cytosol] -> atorvastatin-acid [periplasm]

268. atorvastatin-acid diffusion extracellular to periplasm (ATVACIDtex)
   atorvastatin-acid [extracellular space] <-> atorvastatin-acid [periplasm]

269. atorvastatin-acyl-glucuronide / G2 diffusion extracellular to periplasm (ATVACYLGLUCtex)
   atorvastatin-acyl-glucuronide / G2 [extracellular space] <-> atorvastatin-acyl-glucuronide / G2 [periplasm]

270. Glucuronate transport in via proton symport atorvastatin-acyl-glucuronide / G2, periplasmatic (ATVACYLGLUCt2pp)
   atorvastatin-acyl-glucuronide / G2 [periplasm] + proton [periplasm] -> atorvastatin-acyl-glucuronide / G2 [cytosol] + proton [cytosol]

271. atorvastatin-ether-glucuronide -G1 diffusion extracellular to periplasm (ATVETHGLUCtex)
   atorvastatin-ether-glucuronide -G1 [extracellular space] <-> atorvastatin-ether-glucuronide -G1 [periplasm]

272. Glucuronate transport in via proton symport atorvastatin-ether-glucuronide -G1, periplasmatic (ATVETHGLUCt2pp)
   atorvastatin-ether-glucuronide -G1 [periplasm] + proton [periplasm] -> atorvastatin-ether-glucuronide -G1 [cytosol] + proton [cytosol]

273. atorvastatin-lactone-ether-glucuronide / G3 diffusion extracellular to periplasm (ATVLACGLUCtex)
   atorvastatin-lactone-ether-glucuronide / G3 [extracellular space] <-> atorvastatin-lactone-ether-glucuronide / G3 [periplasm]

274. Glucuronate transport in via proton symport atorvastatin-lactone-ether-glucuronide / G3, periplasmatic (ATVLACGLUCt2pp)
   atorvastatin-lactone-ether-glucuronide / G3 [periplasm] + proton [periplasm] -> atorvastatin-lactone-ether-glucuronide / G3 [cytosol] + proton [cytosol]

275. beta-glucuronidase reaction product export atorvastatin-lactone, periplasmatic (ATVLACtepp)
   atorvastatin-lactone [cytosol] -> atorvastatin-lactone [periplasm]

276. atorvastatin-lactone diffusion extracellular to periplasm (ATVLACtex)
   atorvastatin-lactone [extracellular space] <-> atorvastatin-lactone [periplasm]

277. Bis-(P-Hydroxy-Phenyl)-Pyridyl-2-Methane Glucuronide diffusion extracellular to periplasm (BHPM_GLCtex)
   Bis-(P-Hydroxy-Phenyl)-Pyridyl-2-Methane Glucuronide [extracellular space] <-> Bis-(P-Hydroxy-Phenyl)-Pyridyl-2-Methane Glucuronide [periplasm]

278. Glucuronate transport in via proton symport Bis-(P-Hydroxy-Phenyl)-Pyridyl-2-Methane Glucuronide, periplasmatic (BHPM_GLCt2pp)
   Bis-(P-Hydroxy-Phenyl)-Pyridyl-2-Methane Glucuronide [periplasm] + proton [periplasm] -> Bis-(P-Hydroxy-Phenyl)-Pyridyl-2-Methane Glucuronide [cytosol] + proton [cytosol]

279. beta-glucuronidase reaction product export (Bis-(P-Hydroxyphenyl)-Pyridyl-2-Methane, periplasmatic (BHPMtepp)
   (Bis-(P-Hydroxyphenyl)-Pyridyl-2-Methane [cytosol] -> (Bis-(P-Hydroxyphenyl)-Pyridyl-2-Methane [periplasm]

280. (Bis-(P-Hydroxyphenyl)-Pyridyl-2-Methane diffusion extracellular to periplasm (BHPMtex)
   (Bis-(P-Hydroxyphenyl)-Pyridyl-2-Methane [extracellular space] <-> (Bis-(P-Hydroxyphenyl)-Pyridyl-2-Methane [periplasm]

281. beta-glucuronidase reaction product export BILR 355, periplasmatic (BILR_355tepp)
   BILR 355 [cytosol] -> BILR 355 [periplasm]

282. BILR 355 diffusion extracellular to periplasm (BILR_355tex)
   BILR 355 [extracellular space] <-> BILR 355 [periplasm]

283. BILR M10 diffusion extracellular to periplasm (BILR_M10tex)
   BILR M10 [extracellular space] <-> BILR M10 [periplasm]

284. Glucuronate transport in via proton symport BILR M10, periplasmatic (BILR_M10t2pp)
   BILR M10 [periplasm] + proton [periplasm] -> BILR M10 [cytosol] + proton [cytosol]

285. BILR M12 diffusion extracellular to periplasm (BILR_M12tex)
   BILR M12 [extracellular space] <-> BILR M12 [periplasm]

286. Glucuronate transport in via proton symport BILR M12, periplasmatic (BILR_M12t2pp)
   BILR M12 [periplasm] + proton [periplasm] -> BILR M12 [cytosol] + proton [cytosol]

287. beta-glucuronidase reaction product export BILR M14, periplasmatic (BILR_M14tepp)
   BILR M14 [cytosol] -> BILR M14 [periplasm]

288. BILR M14 diffusion extracellular to periplasm (BILR_M14tex)
   BILR M14 [extracellular space] <-> BILR M14 [periplasm]

289. BILR M15 diffusion extracellular to periplasm (BILR_M15tex)
   BILR M15 [extracellular space] <-> BILR M15 [periplasm]

290. Glucuronate transport in via proton symport BILR M15, periplasmatic (BILR_M15t2pp)
   BILR M15 [periplasm] + proton [periplasm] -> BILR M15 [cytosol] + proton [cytosol]

291. BILR M16 diffusion extracellular to periplasm (BILR_M16tex)
   BILR M16 [extracellular space] <-> BILR M16 [periplasm]

292. Glucuronate transport in via proton symport BILR M16, periplasmatic (BILR_M16t2pp)
   BILR M16 [periplasm] + proton [periplasm] -> BILR M16 [cytosol] + proton [cytosol]

293. beta-glucuronidase reaction product export BILR M7, periplasmatic (BILR_M7tepp)
   BILR M7 [cytosol] -> BILR M7 [periplasm]

294. BILR M7 diffusion extracellular to periplasm (BILR_M7tex)
   BILR M7 [extracellular space] <-> BILR M7 [periplasm]

295. Bosentan Glucuronide diffusion extracellular to periplasm (BSN_GLCtex)
   Bosentan Glucuronide [extracellular space] <-> Bosentan Glucuronide [periplasm]

296. Glucuronate transport in via proton symport Bosentan Glucuronide, periplasmatic (BSN_GLCt2pp)
   Bosentan Glucuronide [periplasm] + proton [periplasm] -> Bosentan Glucuronide [cytosol] + proton [cytosol]

297. beta-glucuronidase reaction product export Bosentan, periplasmatic (BSNtepp)
   Bosentan [cytosol] -> Bosentan [periplasm]

298. Bosentan diffusion extracellular to periplasm (BSNtex)
   Bosentan [extracellular space] <-> Bosentan [periplasm]

299. Biotin diffusion extracellular to periplasm (BTNtex)
   Biotin [extracellular space] <-> Biotin [periplasm]

300. Biotin uptake via permease (reversible), periplasmatic (BTNT5rpp)
   Biotin [periplasm] <-> Biotin [cytosol]

301. butanesulfonate diffusion extracellular to periplasm (BUTSO3tex)
   butanesulfonate [extracellular space] <-> butanesulfonate [periplasm]

302. butanesulfonate transport via ABC system, periplasmatic (BUTSO3abcpp)
   ATP [cytosol] + butanesulfonate [periplasm] + Water [cytosol] -> ADP [cytosol] + butanesulfonate [cytosol] + proton [cytosol] + hydrogenphosphate [cytosol]

303. butyrate diffusion extracellular to periplasm (BUTtex)
   Butyrate [extracellular space] <-> Butyrate [periplasm]

304. Butyrate Transport via Proton Symport, Reversible, periplasmatic (BUTt2rpp)
   Butyrate [periplasm] + proton [periplasm] <-> Butyrate [cytosol] + proton [cytosol]

305. Benzamide transport via proton symport, periplasm (BZAMt2rpp)
   Benzamide [periplasm] + proton [periplasm] <-> Benzamide [cytosol] + proton [cytosol]

306. Benzoic Acid Glucuronide diffusion extracellular to periplasm (BZ_GLCtex)
   Benzoic Acid Glucuronide [extracellular space] <-> Benzoic Acid Glucuronide [periplasm]

307. Glucuronate transport in via proton symport Benzoic Acid Glucuronide, periplasmatic (BZ_GLCt2pp)
   Benzoic Acid Glucuronide [periplasm] + proton [periplasm] -> Benzoic Acid Glucuronide [cytosol] + proton [cytosol]

308. beta-glucuronidase reaction product export Benzoate, periplasmatic (BZtepp)
   benzoate [cytosol] -> benzoate [periplasm]

309. benzoate diffusion extracellular to periplasm (BZtex)
   benzoate [extracellular space] <-> benzoate [periplasm]

310. chenodeoxycholate diffusion extracellular to periplasm (C02528tex)
   chenodeoxycholate [extracellular space] <-> chenodeoxycholate [periplasm]

311. Bile acid transport, chenodeoxycholate, periplasmatic (BIACt2pp)
   chenodeoxycholate [periplasm] + proton [periplasm] <-> chenodeoxycholate [cytosol] + proton [cytosol]

312. calcium(2+) diffusion extracellular to periplasm (CA2tex), EC 3.6.3.8
   calcium(2+) [extracellular space] <-> calcium(2+) [periplasm]

313. Calcium transport via proton antiport, irreversible, periplasmatic (CAt4ipp)
   calcium(2+) [periplasm] + proton [cytosol] -> calcium(2+) [cytosol] + proton [periplasm]

314. S-carboxy ibuprofen glucuronide diffusion extracellular to periplasm (CARIBUPGLU_Stex)
   S-carboxy ibuprofen glucuronide [extracellular space] <-> S-carboxy ibuprofen glucuronide [periplasm]

315. Glucuronate transport in via proton symport (in),S-carboxy ibuprofen glucuronide, periplasmatic (CARIBUPGLU_St2pp)
   S-carboxy ibuprofen glucuronide [periplasm] + proton [periplasm] -> S-carboxy ibuprofen glucuronide [cytosol] + proton [cytosol]

316. beta-glucuronidase reaction product export,S-carboxy ibuprofen, periplasmatic (CARIBUP_Stepp)
   S-carboxy ibuprofen [cytosol] -> S-carboxy ibuprofen [periplasm]

317. S-carboxy ibuprofen diffusion extracellular to periplasm (CARIBUP_Stex)
   S-carboxy ibuprofen [extracellular space] <-> S-carboxy ibuprofen [periplasm]

318. Cob(I)alamin diffusion extracellular to periplasm (CBL1tex)
   Cob(I)alamin [extracellular space] <-> Cob(I)alamin [periplasm]

319. Cob(1)alamin transport via ABC system, periplasmatic (CBL1abcpp), EC 3.6.3.33
   ATP [cytosol] + Cob(I)alamin [periplasm] + Water [cytosol] -> ADP [cytosol] + Cob(I)alamin [cytosol] + proton [cytosol] + hydrogenphosphate [cytosol]

320. Cobalamin secretion, periplasmatic (CBl1tepp)
   Cob(I)alamin [cytosol] -> Cob(I)alamin [periplasm]

321. Cob(II)alamin diffusion extracellular to periplasm (CBL2tex)
   Cob(II)alamin [extracellular space] <-> Cob(II)alamin [periplasm]

322. Cob(II)alamin transport via ABC system, periplasmatic (CBL2abcpp)
   ATP [cytosol] + Cob(II)alamin [periplasm] + Water [cytosol] -> ADP [cytosol] + Cob(II)alamin [cytosol] + proton [cytosol] + hydrogenphosphate [cytosol]

323. Carbamazepine Glucuronide diffusion extracellular to periplasm (CBZ_GLCtex)
   Carbamazepine Glucuronide [extracellular space] <-> Carbamazepine Glucuronide [periplasm]

324. Glucuronate transport in via proton symport Carbamazepine Glucuronide, periplasmatic (CBZ_GLCt2pp)
   Carbamazepine Glucuronide [periplasm] + proton [periplasm] -> Carbamazepine Glucuronide [cytosol] + proton [cytosol]

325. beta-glucuronidase reaction product export Carbamazepine, periplasmatic (CBZtepp)
   Carbamazepine [cytosol] -> Carbamazepine [periplasm]

326. Carbamazepine diffusion extracellular to periplasm (CBZtex)
   Carbamazepine [extracellular space] <-> Carbamazepine [periplasm]

327. cadmium transport out via ABC system, periplasmatic (CD2abc1pp)
   ATP [cytosol] + Cadmium [cytosol] + Water [cytosol] -> ADP [cytosol] + Cadmium [periplasm] + proton [cytosol] + hydrogenphosphate [cytosol]

328. Cadmium diffusion extracellular to periplasm (CD2tex)
   Cadmium [extracellular space] <-> Cadmium [periplasm]

329. CD6168 Glucuronide diffusion extracellular to periplasm (CD6168_GLCtex)
   CD6168 Glucuronide [extracellular space] <-> CD6168 Glucuronide [periplasm]

330. Glucuronate transport in via proton symport CD6168 Glucuronide, periplasmatic (CD6168_GLCt2pp)
   CD6168 Glucuronide [periplasm] + proton [periplasm] -> CD6168 Glucuronide [cytosol] + proton [cytosol]

331. beta-glucuronidase reaction product export CD6168, periplasmatic (CD6168tepp)
   CD6168 [cytosol] -> CD6168 [periplasm]

332. CD6168 diffusion extracellular to periplasm (CD6168tex)
   CD6168 [extracellular space] <-> CD6168 [periplasm]

333. L-cysteinylglycine diffusion extracellular to periplasm (CGLYtex)
   L-cysteinylglycine [extracellular space] <-> L-cysteinylglycine [periplasm]

334. L-cysteinylglycine transport via ABC system, periplasmatic (CGLYabcpp)
   ATP [cytosol] + L-cysteinylglycine [periplasm] + Water [cytosol] -> ADP [cytosol] + L-cysteinylglycine [cytosol] + proton [cytosol] + hydrogenphosphate [cytosol]

335. Chloramphenicol 3-Glucuronide diffusion extracellular to periplasm (CHLPHNCL_GLCtex)
   Chloramphenicol 3-Glucuronide [extracellular space] <-> Chloramphenicol 3-Glucuronide [periplasm]

336. Glucuronate transport in via proton symport Chloramphenicol 3-Glucuronide, periplasmatic (CHLPHNCL_GLCt2pp)
   Chloramphenicol 3-Glucuronide [periplasm] + proton [periplasm] -> Chloramphenicol 3-Glucuronide [cytosol] + proton [cytosol]

337. beta-glucuronidase reaction product export Chloramphenicol, periplasmatic (CHLPHNCLtepp)
   Chloramphenicol [cytosol] -> Chloramphenicol [periplasm]

338. Chloramphenicol diffusion extracellular to periplasm (CHLPHNCLtex)
   Chloramphenicol [extracellular space] <-> Chloramphenicol [periplasm]

339. Cholate diffusion extracellular to periplasm (CHOLATEtex)
   Cholate [extracellular space] <-> Cholate [periplasm]

340. Bile acid transport, cholate, periplasmatic (BIACt1pp)
   Cholate [periplasm] + proton [periplasm] <-> Cholate [cytosol] + proton [cytosol]

341. Choline diffusion extracellular to periplasm (CHOLtex)
   Choline [extracellular space] <-> Choline [periplasm]

342. choline transport via proton symport, reversible, periplasmatic (CHLt2rpp)
   Choline [periplasm] + proton [periplasm] <-> Choline [cytosol] + proton [cytosol]

343. Citrate diffusion extracellular to periplasm (CITtex)
   Citrate [extracellular space] <-> Citrate [periplasm]

344. Citrate transport via succinate antiport, periplasmatic (CITt7pp)
   Citrate [periplasm] + Succinate [cytosol] <-> Citrate [cytosol] + Succinate [periplasm]

345. succinate transport via proton symport (2 H), periplasmatic (SUCCt2_2pp)
   2 proton [periplasm] + Succinate [periplasm] -> 2 proton [cytosol] + Succinate [cytosol]

346. Succinate transport via diffusion, periplasmatic (SUCCtpp)
   Succinate [cytosol] <-> Succinate [periplasm]

347. Succintate transport via proton symport (3 H), periplasmatic (SUCCt2_3pp)
   3 proton [periplasm] + Succinate [periplasm] -> 3 proton [cytosol] + Succinate [cytosol]

348. Succinate diffusion extracellular to periplasm (SUCCtex)
   Succinate [extracellular space] <-> Succinate [periplasm]

349. iron (III) dicitrate transport via ABC system, periplasmatic (FEDCabcpp)
   ATP [cytosol] + 2 Citrate [periplasm] + Fe3+ [periplasm] + Water [cytosol] -> ADP [cytosol] + 2 Citrate [cytosol] + Fe3+ [cytosol] + proton [cytosol] + hydrogenphosphate [cytosol]

350. Carboxycelecoxib Glucuronide diffusion extracellular to periplasm (CLCXB_C_GLCtex)
   Carboxycelecoxib Glucuronide [extracellular space] <-> Carboxycelecoxib Glucuronide [periplasm]

351. Glucuronate transport in via proton symport Carboxycelecoxib Glucuronide, periplasmatic (CLCXB_C_GLCt2pp)
   Carboxycelecoxib Glucuronide [periplasm] + proton [periplasm] -> Carboxycelecoxib Glucuronide [cytosol] + proton [cytosol]

352. beta-glucuronidase reaction product export Carboxycelecoxib, periplasmatic (CLCXB_Ctepp)
   Carboxycelecoxib [cytosol] -> Carboxycelecoxib [periplasm]

353. Carboxycelecoxib diffusion extracellular to periplasm (CLCXB_Ctex)
   Carboxycelecoxib [extracellular space] <-> Carboxycelecoxib [periplasm]

354. Celecoxib Glucuronide diffusion extracellular to periplasm (CLCXB_GLCtex)
   Celecoxib Glucuronide [extracellular space] <-> Celecoxib Glucuronide [periplasm]

355. Glucuronate transport in via proton symport Celecoxib Glucuronide, periplasmatic (CLCXB_GLCt2pp)
   Celecoxib Glucuronide [periplasm] + proton [periplasm] -> Celecoxib Glucuronide [cytosol] + proton [cytosol]

356. beta-glucuronidase reaction product export Celecoxib, periplasmatic (CLCXBtepp)
   Celecoxib [cytosol] -> Celecoxib [periplasm]

357. Celecoxib diffusion extracellular to periplasm (CLCXBtex)
   Celecoxib [extracellular space] <-> Celecoxib [periplasm]

358. beta-glucuronidase reaction product export Clopidogrel Carboxylic Acid, periplasmatic (CLOBI_Ctepp)
   Clopidogrel Carboxylic Acid [cytosol] -> Clopidogrel Carboxylic Acid [periplasm]

359. Clopidogrel Carboxylic Acid diffusion extracellular to periplasm (CLOBI_Ctex)
   Clopidogrel Carboxylic Acid [extracellular space] <-> Clopidogrel Carboxylic Acid [periplasm]

360. Clopidogrel Acyl-Beta-D-Glucuronide diffusion extracellular to periplasm (CLOBI_GLCtex)
   Clopidogrel Acyl-Beta-D-Glucuronide [extracellular space] <-> Clopidogrel Acyl-Beta-D-Glucuronide [periplasm]

361. Glucuronate transport in via proton symport Clopidogrel Acyl-Beta-D-Glucuronide, periplasmatic (CLOBI_GLCt2pp)
   Clopidogrel Acyl-Beta-D-Glucuronide [periplasm] + proton [periplasm] -> Clopidogrel Acyl-Beta-D-Glucuronide [cytosol] + proton [cytosol]

362. Chloride diffusion extracellular to periplasm (CLtex)
   Chloride [extracellular space] <-> Chloride [periplasm]

363. Major Facilitator(MFS) TCDB:2.A.1.14.6, periplasmatic (r2137pp)
   Chloride [periplasm] <-> Chloride [cytosol]

364. carbon dioxide diffusion extracellular to periplasm (CO2tex)
   Carbon dioxide [extracellular space] <-> Carbon dioxide [periplasm]

365. CO2 Transporter via Diffusion, periplasmatic (CO2tpp)
   Carbon dioxide [periplasm] <-> Carbon dioxide [cytosol]

366. Co2+ diffusion extracellular to periplasm (COBALT2tex)
   Co2+ [extracellular space] <-> Co2+ [periplasm]

367. cobalt transport in/out via permease (no H+), periplasmatic (COBALTt5pp)
   Co2+ [cytosol] <-> Co2+ [periplasm]

368. L-Carnitine diffusion extracellular to periplasm (CRNtex)
   L-Carnitine [extracellular space] <-> L-Carnitine [periplasm]

369. Carnitine/butyrobetaine antiporter, periplasmatic (CRNt7pp)
   L-Carnitine [periplasm] + gamma-butyrobetaine [cytosol] <-> L-Carnitine [cytosol] + gamma-butyrobetaine [periplasm]

370. gamma-butyrobetaine diffusion extracellular to periplasm (GBBTNtex)
   gamma-butyrobetaine [extracellular space] <-> gamma-butyrobetaine [periplasm]

371. beta-glucuronidase reaction product export cerivastatin-M1, periplasmatic (CRVSM1tepp)
   cerivastatin-M1 [cytosol] -> cerivastatin-M1 [periplasm]

372. cerivastatin-M1 diffusion extracellular to periplasm (CRVSM1tex)
   cerivastatin-M1 [extracellular space] <-> cerivastatin-M1 [periplasm]

373. beta-glucuronidase reaction product export cerivastatin-M23, periplasmatic (CRVSM23tepp)
   cerivastatin-M23 [cytosol] -> cerivastatin-M23 [periplasm]

374. cerivastatin-M23 diffusion extracellular to periplasm (CRVSM23tex)
   cerivastatin-M23 [extracellular space] <-> cerivastatin-M23 [periplasm]

375. cytosine diffusion extracellular to periplasm (CSNtex)
   cytosine [extracellular space] <-> cytosine [periplasm]

376. cytosine transport in via proton symport, periplasmatic (CSNt2pp)
   cytosine [periplasm] + proton [periplasm] -> cytosine [cytosol] + proton [cytosol]

377. crotonobetaine diffusion extracellular to periplasm (CTBTtex)
   crotonobetaine [extracellular space] <-> crotonobetaine [periplasm]